A KEGG organism pathway
Organism: Pseudomonas aeruginosa LESB58 (Prokaryotes > Bacteria > other Gammaproteobacteria > Pseudomonas)
Projected from a reference pathway through KEGG orthologs, so not all of it need apply to this organism.

Reaction sequence 1
Step 1: UDP-glucose => UDP-glucuronate. UDP-glucose + H2O + 2 NAD+ <=> UDP-glucuronate + 2 NADH + 2 H+ (R00286, EC 1.1.1.22). Catalysed by UDPglucose 6-dehydrogenase: PLES_14741, PLES_33011.
Step 2: UDP-glucuronate => UDP-L-Ara4O. UDP-glucuronate + NAD+ <=> UDP-L-Ara4O + CO2 + NADH + H+ (R07658, EC 1.1.1.305). Catalysed by UDP-4-amino-4-deoxy-L-arabinose formyltransferase / UDP-glucuronic acid dehydrogenase (UDP-4-keto-hexauronic acid decarboxylating): PLES_14791.
Step 3: UDP-L-Ara4O => UDP-L-Ara4N. UDP-L-Ara4O + L-Glutamate <=> UDP-L-Ara4N + 2-Oxoglutarate (R07659, EC 2.6.1.87). Catalysed by UDP-4-amino-4-deoxy-L-arabinose-oxoglutarate aminotransferase: PLES_14811.
Step 4: UDP-L-Ara4N => UDP-L-Ara4FN. 10-Formyltetrahydrofolate + UDP-L-Ara4N <=> Tetrahydrofolate + UDP-L-Ara4FN (R07660, EC 2.1.2.13). Catalysed by UDP-4-amino-4-deoxy-L-arabinose formyltransferase / UDP-glucuronic acid dehydrogenase (UDP-4-keto-hexauronic acid decarboxylating): PLES_14791.
Step 5: UDP-L-Ara4FN => Undecaprenyl phosphate alpha-L-Ara4FN. UDP-L-Ara4FN + di-trans,poly-cis-Undecaprenyl phosphate <=> Undecaprenyl phosphate alpha-L-Ara4FN + UDP (R07661, EC 2.4.2.53). Catalysed by undecaprenyl-phosphate 4-deoxy-4-formamido-L-arabinose transferase: PLES_14801.
Step 6: Undecaprenyl phosphate alpha-L-Ara4FN => Undecaprenyl phosphate alpha-L-Ara4N. Undecaprenyl phosphate alpha-L-Ara4FN + H2O <=> Undecaprenyl phosphate alpha-L-Ara4N + Formate (R07662, EC 3.5.1.-). Catalysed by undecaprenyl phosphate-alpha-L-ara4FN deformylase: PLES_14781.

Reaction sequence 2
Step 1: Sedoheptulose 7-phosphate <=> D-glycero-beta-D-manno-Heptose 7-phosphate (R05645, EC 5.3.1.28). Catalysed by D-sedoheptulose 7-phosphate isomerase: PLES_48041.
Step 2: D-glycero-beta-D-manno-Heptose 7-phosphate => D-glycero-beta-D-manno-Heptose 1,7-bisphosphate. ATP + D-glycero-beta-D-manno-Heptose 7-phosphate <=> ADP + D-glycero-beta-D-manno-Heptose 1,7-bisphosphate (R05646, EC 2.7.1.167). Catalysed by D-beta-D-heptose 7-phosphate kinase / D-beta-D-heptose 1-phosphate adenosyltransferase: rfaE (PLES_53851).
Step 3: D-glycero-beta-D-manno-Heptose 1,7-bisphosphate => D-glycero-beta-D-manno-Heptose 1-phosphate. D-glycero-beta-D-manno-Heptose 1,7-bisphosphate + H2O <=> D-glycero-beta-D-manno-Heptose 1-phosphate + Orthophosphate (R05647, EC 3.1.3.82). Catalysed by D-glycero-D-manno-heptose 1,7-bisphosphate phosphatase: PLES_00051.
Step 4: D-glycero-beta-D-manno-Heptose 1-phosphate => ADP-D-glycero-beta-D-manno-heptose. ATP + D-glycero-beta-D-manno-Heptose 1-phosphate <=> Diphosphate + ADP-D-glycero-beta-D-manno-heptose (R05644, EC 2.7.7.70). Catalysed by D-beta-D-heptose 7-phosphate kinase / D-beta-D-heptose 1-phosphate adenosyltransferase: rfaE.
Step 5: ADP-D-glycero-beta-D-manno-heptose <=> ADP-L-glycero-beta-D-manno-heptose (R05176, EC 5.1.3.20). Catalysed by ADP-L-glycero-D-manno-heptose 6-epimerase: rfaD (PLES_17271).

Reaction sequence 3
Step 1: D-Ribulose 5-phosphate <=> D-Arabinose 5-phosphate. D-Arabinose 5-phosphate <=> D-Ribulose 5-phosphate (R01530, EC 5.3.1.13). Catalysed by arabinose-5-phosphate isomerase: PLES_48361.
Step 2: D-Arabinose 5-phosphate => 3-Deoxy-D-manno-octulosonate 8-phosphate. 3-Deoxy-D-manno-octulosonate 8-phosphate + Orthophosphate <=> Phosphoenolpyruvate + D-Arabinose 5-phosphate + H2O (R03254, EC 2.5.1.55). Catalysed by 2-dehydro-3-deoxyphosphooctonate aldolase (KDO 8-P synthase): kdsA (PLES_13991), PLES_26401.
Step 3: 3-Deoxy-D-manno-octulosonate 8-phosphate => 3-Deoxy-D-manno-octulosonate. 3-Deoxy-D-manno-octulosonate 8-phosphate + H2O <=> 3-Deoxy-D-manno-octulosonate + Orthophosphate (R03350, EC 3.1.3.45). Catalysed by 3-deoxy-D-manno-octulosonate 8-phosphate phosphatase (KDO 8-P phosphatase): PLES_48371.
Step 4: 3-Deoxy-D-manno-octulosonate => CMP-3-deoxy-D-manno-octulosonate. CTP + 3-Deoxy-D-manno-octulosonate <=> Diphosphate + CMP-3-deoxy-D-manno-octulosonate (R03351, EC 2.7.7.38). Catalysed by 3-deoxy-manno-octulosonate cytidylyltransferase (CMP-KDO synthetase): kdsB (PLES_20831).

Reaction sequence 4
Step 1: D-Glucose 1-phosphate => dTDP-glucose. dTTP + D-Glucose 1-phosphate <=> Diphosphate + dTDP-glucose (R02328, EC 2.7.7.24). Catalysed by glucose-1-phosphate thymidylyltransferase: rmlA (PLES_55551).
Step 2: dTDP-glucose => dTDP-4-oxo-6-deoxy-D-glucose. dTDP-glucose <=> dTDP-4-oxo-6-deoxy-D-glucose + H2O (R06513, EC 4.2.1.46). Catalysed by dTDP-glucose 4,6-dehydratase: rmlB (PLES_55531).
Step 3: dTDP-4-oxo-6-deoxy-D-glucose <=> dTDP-4-dehydro-beta-L-rhamnose (R06514, EC 5.1.3.13). Catalysed by dTDP-4-dehydrorhamnose 3,5-epimerase: rmlC (PLES_55561).
Step 4: dTDP-4-dehydro-beta-L-rhamnose => dTDP-L-rhamnose. dTDP-L-rhamnose + NADP+ <=> dTDP-4-dehydro-beta-L-rhamnose + NADPH + H+ (R02777, EC 1.1.1.133). Catalysed by dTDP-4-dehydrorhamnose reductase: PLES_09071, rmlD (PLES_55541).

Reaction sequence 5
Step 1: UDP-N-acetyl-alpha-D-glucosamine => UDP-N-acetyl-2-amino-2-deoxy-D-glucuronate. UDP-N-acetyl-alpha-D-glucosamine + 2 NAD+ + H2O <=> UDP-N-acetyl-2-amino-2-deoxy-D-glucuronate + 2 NADH + 2 H+ (R00421, EC 1.1.1.136). Catalysed by UDP-N-acetyl-D-glucosamine/UDP-N-acetyl-D-galactosamine dehydrogenase: PLES_19091.
Step 2: UDP-N-acetyl-2-amino-2-deoxy-D-glucuronate <=> UDP-N-acetyl-D-galactosaminuronic acid (R08706, EC 5.1.3.45). Catalysed by UDP-N-acetylglucosamine/UDP-N-acetyl-alpha-D-glucosaminouronate 4-epimerase: PLES_19101.
Step 3: From the substrate of step 1: UDP-N-acetyl-alpha-D-glucosamine <=> UDP-N-acetyl-D-galactosamine (R00418, EC 5.1.3.7). Catalysed by UDP-N-acetylglucosamine/UDP-N-acetyl-alpha-D-glucosaminouronate 4-epimerase: PLES_19101.
Step 4: UDP-N-acetyl-D-galactosamine => UDP-N-acetyl-D-galactosaminuronic acid. UDP-N-acetyl-D-galactosamine + 2 NAD+ + H2O <=> UDP-N-acetyl-D-galactosaminuronic acid + 2 NADH + 2 H+ (R06894, EC 1.1.1.-). Catalysed by UDP-N-acetyl-D-glucosamine/UDP-N-acetyl-D-galactosamine dehydrogenase: PLES_19091.

Reaction sequence 6
Step 1: UDP-N-acetyl-alpha-D-glucosamine => UDP-2-acetamido-4-dehydro-2,6-dideoxyglucose. UDP-N-acetyl-alpha-D-glucosamine <=> UDP-2-acetamido-4-dehydro-2,6-dideoxyglucose + H2O (R10266, EC 4.2.1.135). Catalysed by UDP-N-acetylglucosamine 4,6-dehydratase: wbpM (PLES_19181).
Step 2: UDP-2-acetamido-4-dehydro-2,6-dideoxyglucose => UDP-2-acetamido-2,6-dideoxy-alpha-D-glucose. UDP-2-acetamido-4-dehydro-2,6-dideoxyglucose + NADPH + H+ <=> UDP-2-acetamido-2,6-dideoxy-alpha-D-glucose + NADP+ (R12556, EC 1.1.1.426). Catalysed by UDP-N-acetyl-alpha-D-quinovosamine dehydrogenase: ORF_13 (PLES_19161). Alternatively: UDP-2-acetamido-4-dehydro-2,6-dideoxyglucose + NADH + H+ <=> UDP-2-acetamido-2,6-dideoxy-alpha-D-glucose + NAD+ (R12760, EC 1.1.1.426). Catalysed by UDP-N-acetyl-alpha-D-quinovosamine dehydrogenase: ORF_13.

Reaction sequence 7 (genes listed for only part of it)
Step 1: Sedoheptulose 7-phosphate <=> D-glycero-alpha-D-manno-Heptose 7-phosphate (R09769, EC 5.3.1.28). Catalysed by D-sedoheptulose 7-phosphate isomerase: PLES_48041.
Step 2: D-glycero-alpha-D-manno-Heptose 7-phosphate => D-glycero-alpha-D-manno-Heptose 1,7-bisphosphate. Reaction R09770. No gene is listed for this step.
Step 3: D-glycero-alpha-D-manno-Heptose 1,7-bisphosphate => D-glycero-alpha-D-manno-Heptose 1-phosphate. D-glycero-alpha-D-manno-Heptose 1,7-bisphosphate + H2O <=> D-glycero-alpha-D-manno-Heptose 1-phosphate + Orthophosphate (R09771, EC 3.1.3.83). Catalysed by D-glycero-D-manno-heptose 1,7-bisphosphate phosphatase: PLES_00051.
Step 4: D-glycero-alpha-D-manno-Heptose 1-phosphate => GDP-D-glycero-alpha-D-manno-heptose. Reaction R09772. No gene is listed for this step.

Reaction sequence 8 (genes listed for only part of it)
Step 1: GDP-mannose => GDP-4-dehydro-6-deoxy-D-mannose. Reaction R00888. No gene is listed for this step.
Step 2: GDP-4-dehydro-6-deoxy-D-mannose => GDP-6-deoxy-D-mannose. GDP-6-deoxy-D-mannose + NAD+ <=> GDP-4-dehydro-6-deoxy-D-mannose + NADH + H+ (R03397, EC 1.1.1.281). Catalysed by GDP-4-dehydro-6-deoxy-D-mannose reductase: rmd (PLES_58491). Alternatively: GDP-6-deoxy-D-mannose + NADP+ <=> GDP-4-dehydro-6-deoxy-D-mannose + NADPH + H+ (R03399, EC 1.1.1.281). Catalysed by GDP-4-dehydro-6-deoxy-D-mannose reductase: rmd.

Further reactions
- CDP-4-dehydro-6-deoxy-D-glucose => CDP-4-dehydro-3,6-dideoxy-D-glucose. CDP-4-dehydro-3,6-dideoxy-D-glucose + NAD+ + H2O <=> CDP-4-dehydro-6-deoxy-D-glucose + NADH + H+ (R03391, EC 1.17.1.1). Catalysed by CDP-4-dehydro-6-deoxyglucose reductase, E3: PLES_56301.
- CDP-4-dehydro-6-deoxy-D-glucose => CDP-4-dehydro-3,6-dideoxy-D-glucose. CDP-4-dehydro-3,6-dideoxy-D-glucose + NADP+ + H2O <=> CDP-4-dehydro-6-deoxy-D-glucose + NADPH + H+ (R03392, EC 1.17.1.1). Catalysed by CDP-4-dehydro-6-deoxyglucose reductase, E3: PLES_56301.
- D-Mannose 1-phosphate <=> GDP-mannose. GTP + D-Mannose 1-phosphate <=> Diphosphate + GDP-mannose (R00885, EC 2.7.7.13). Catalysed by mannose-1-phosphate guanylyltransferase / mannose-6-phosphate isomerase: algA (PLES_14821), pslB (PLES_30721), wbpW (PLES_58471).
- D-Glucose 1-phosphate <=> UDP-glucose. UTP + D-Glucose 1-phosphate <=> Diphosphate + UDP-glucose (R00289, EC 2.7.7.9). Catalysed by UTP--glucose-1-phosphate uridylyltransferase: galU (PLES_33001).
- UDP-N-acetyl-D-galactosaminuronic acid => UDP-2-acetamido-2-deoxy-alpha-D-galacturonamide. UDP-N-acetyl-D-galactosaminuronic acid + ATP + L-Glutamine + H2O <=> UDP-2-acetamido-2-deoxy-alpha-D-galacturonamide + AMP + L-Glutamate + Diphosphate (R12590, EC 6.3.5.-). Catalysed by glutamine-dependent amidotransferase: ORF_10 (PLES_19131).
- N-Acetyl-alpha-D-glucosamine 1-phosphate => UDP-N-acetyl-alpha-D-glucosamine. UTP + N-Acetyl-alpha-D-glucosamine 1-phosphate <=> Diphosphate + UDP-N-acetyl-alpha-D-glucosamine (R00416, EC 2.7.7.23). Catalysed by bifunctional UDP-N-acetylglucosamine pyrophosphorylase / glucosamine-1-phosphate N-acetyltransferase: glmU (PLES_59481).

This pathway is O-Antigen nucleotide sugar biosynthesis - Pseudomonas aeruginosa LESB58.
KEGG pathway pag00541
Class: Metabolism > Glycan biosynthesis and metabolism

Modules complete in this genome
- CMP-KDO biosynthesis, ribulose-5P => CMP-KDO (M00063)
- ADP-LDmanHep biosynthesis, sedoheptulose-7P => ADP-LDmanHep (M00064)
- Und-P-alpha-L-Ara4N biosynthesis, UDP-Glc => UDP-L-Ara4FN => Und-P-alpha-L-Ara4N (M00761)
- dTDP-L-Rha biosynthesis, Glc-1P => dTDP-L-Rha (M00793)
- UDP-GalNAcA biosynthesis, UDP-GlcNAc => UDP-GalNAcA (M01036)
- UDP-QuiNAc biosynthesis, UDP-GlcNAc => UDP-QuiNAc (M01009)
